Cardiolipin Biosynthesis CL(16:0/18:0/18:0/22:6(4Z,7Z,10Z,13Z,16Z,19Z)) (SMP0027122, PW027999)

Organism: Homo sapiens
Category: Metabolic

Summary
Cardiolipin (CL) is an important component of the inner mitochondrial membrane where it constitutes about 20% of the total lipid composition. It is essential for the optimal function of numerous enzymes that are involved in mitochondrial energy metabolism. (Wikipedia) Cardiolipin biosynthesis occurs mainly in the mitochondria, but there also exists an alternative synthesis route for CDP-diacylglycerol that takes place in the endoplasmic reticulum. This second route may supplement this pathway. All membrane-localized enzymes are coloured dark green in the image. First, dihydroxyacetone phosphate (or glycerone phosphate) from glycolysis is used by the cytosolic enzyme glycerol-3-phosphate dehydrogenase [NAD(+)] to synthesize sn-glycerol 3-phosphate. Second, the mitochondrial outer membrane enzyme glycerol-3-phosphate acyltransferase esterifies an acyl-group to the sn-1 position of sn-glycerol 3-phosphate to form 1-acyl-sn-glycerol 3-phosphate (lysophosphatidic acid or LPA). Third, the enzyme 1-acyl-sn-glycerol-3-phosphate acyltransferase converts LPA into phosphatidic acid (PA or 1,2-diacyl-sn-glycerol 3-phosphate) by esterifying an acyl-group to the sn-2 position of the glycerol backbone. PA is then transferred to the inner mitochondrial membrane to continue cardiolipin synthesis. Fourth, magnesium-dependent phosphatidate cytidylyltransferase catalyzes the conversion of PA into CDP-diacylglycerol. Fifth, CDP-diacylglycerol--glycerol-3-phosphate 3-phosphatidyltransferase synthesizes phosphatidylglycerophosphate (PGP). Sixth, phosphatidylglycerophosphatase and protein-tyrosine phosphatase dephosphorylates PGP to form phosphatidylglycerol (PG). Last, cardiolipin synthase catalyzes the synthesis of cardiolipin by transferring a phosphatidyl group from a second CDP-diacylglycerol to PG. It requires a divalent metal cation cofactor.

Reactions
1. NADH + Dihydroxyacetone phosphate + Hydrogen Ion => NAD + Glycerol 3-phosphate; catalysed by Glycerol-3-phosphate dehydrogenase [NAD(+)], cytoplasmic (GPD1)
2. Palmityl-CoA + Glycerol 3-phosphate => Coenzyme A + LPA(16:0/0:0); catalysed by Glycerol-3-phosphate acyltransferase 1, mitochondrial (GPAM)
3. Stearoyl-CoA + LPA(16:0/0:0) => Coenzyme A + PA(16:0/18:0); catalysed by 1-acyl-sn-glycerol-3-phosphate acyltransferase epsilon (AGPAT5)
4. Cytidine triphosphate + PA(16:0/18:0) => CDP-DG(16:0/18:0) + Pyrophosphate; catalysed by Phosphatidate cytidylyltransferase 2 (CDS2); EC 2.7.7.41
5. CDP-DG(16:0/18:0) + Glycerol 3-phosphate => Cytidine monophosphate + PGP(16:0/18:0); catalysed by CDP-diacylglycerol--glycerol-3-phosphate 3-phosphatidyltransferase, mitochondrial (PGS1); EC 2.7.8.5
6. Water + PGP(16:0/18:0) => PG(16:0/18:0) + Phosphate; catalysed by Phosphatidylglycerophosphatase and protein-tyrosine phosphatase 1 (PTPMT1)
7. CDP-DG(18:0/22:6(4Z,7Z,10Z,13Z,16Z,19Z)) + PG(16:0/18:0) => Cytidine monophosphate + CL(16:0/18:0/18:0/22:6(4Z,7Z,10Z,13Z,16Z,19Z)); catalysed by Cardiolipin synthase (CRLS1)

Linked pathways
Glycolysis via Dihydroxyacetone phosphate

Proteins
Phosphatidate cytidylyltransferase 2 (CDS2, O95674); Cardiolipin synthase (CRLS1, Q9UJA2); CDP-diacylglycerol--glycerol-3-phosphate 3-phosphatidyltransferase, mitochondrial (PGS1, Q32NB8); Glycerol-3-phosphate acyltransferase 1, mitochondrial (GPAM, Q9HCL2); Glycerol-3-phosphate dehydrogenase [NAD(+)], cytoplasmic (GPD1, P21695); Phosphatidylglycerophosphatase and protein-tyrosine phosphatase 1 (PTPMT1, Q8WUK0); 1-acyl-sn-glycerol-3-phosphate acyltransferase epsilon (AGPAT5, Q9NUQ2)

Metabolites
CDP-DG(16:0/18:0); CDP-DG(18:0/22:6(4Z,7Z,10Z,13Z,16Z,19Z)); CL(16:0/18:0/18:0/22:6(4Z,7Z,10Z,13Z,16Z,19Z)); Coenzyme A; Cytidine monophosphate; Cytidine triphosphate; Dihydroxyacetone phosphate; Glycerol 3-phosphate; Hydrogen Ion; LPA(16:0/0:0); NAD; NADH; PA(16:0/18:0); PG(16:0/18:0); PGP(16:0/18:0); Palmityl-CoA; Phosphate; Pyrophosphate; Stearoyl-CoA; Water

References
PMID 16678169, PMID 21173190, PMID 22409430, PMID 18238778, PMID 16460752, PMID 24549054, PMID 7772607, PMID 14702039, PMID 17974005